# Benzoate degradation - Burkholderia thailandensis E444
KEGG pathway btj00362
Organism: Burkholderia thailandensis E444 (Prokaryotes > Bacteria > Betaproteobacteria > Burkholderia)
The steps and any description are KEGG's general ones. This genome's genes are matched to them by orthology.
Class: Metabolism > Xenobiotics biodegradation and metabolism

[Catechol ortho-cleavage, catechol => 3-oxoadipate (module M00568, complete in this genome)]
(1) Catechol => cis,cis-Muconate. Catechol + Oxygen <=> cis,cis-Muconate (R00817, EC 1.13.11.1). Catalysed by catechol 1,2-dioxygenase: catA (BTJ_4807).
(2) cis,cis-Muconate <=> (S)-5-Oxo-2,5-dihydrofuran-2-acetate (R06989, EC 5.5.1.1). Catalysed by muconate cycloisomerase: catB (BTJ_4808).
(3) (S)-5-Oxo-2,5-dihydrofuran-2-acetate <=> 2-Oxo-2,3-dihydrofuran-5-acetate (R06990, EC 5.3.3.4). Catalysed by muconolactone D-isomerase: catC (BTJ_4806).
(4) 2-Oxo-2,3-dihydrofuran-5-acetate => 3-Oxoadipate. 2-Oxo-2,3-dihydrofuran-5-acetate + H2O <=> 3-Oxoadipate (R02991, EC 3.1.1.24). Catalysed by 3-oxoadipate enol-lactonase: pcaD (BTJ_4370).

[Further reactions]
  4-Hydroxy-2-oxopentanoate => Acetaldehyde + Pyruvate. Acetaldehyde + Pyruvate <=> 4-Hydroxy-2-oxopentanoate (R00750, EC 4.1.3.39). Catalysed by 4-hydroxy 2-oxovalerate aldolase: dmpG (BTJ_4896).
  Acetaldehyde <=> Acetyl-CoA. Acetaldehyde + CoA + NAD+ <=> Acetyl-CoA + NADH + H+ (R00228, EC 1.2.1.10). Catalysed by acetaldehyde dehydrogenase: BTJ_4895.
  2-Hydroxymuconate <=> gamma-Oxalocrotonate (R03966, EC 5.3.2.6). Catalysed by 4-oxalocrotonate tautomerase: dmpI (BTJ_4050), BTJ_4915, dmpI (BTJ_4655).
  3-Oxoadipate => 3-Oxoadipyl-CoA. Succinyl-CoA + 3-Oxoadipate <=> Succinate + 3-Oxoadipyl-CoA (R02990, EC 2.8.3.6). Catalysed by 3-oxoadipate CoA-transferase, alpha subunit: pcaI (BTJ_4367); 3-oxoadipate CoA-transferase, beta subunit: pcaJ (BTJ_4368).
  3-Oxoadipyl-CoA => Succinyl-CoA + Acetyl-CoA. Succinyl-CoA + Acetyl-CoA <=> CoA + 3-Oxoadipyl-CoA (R00829, EC 2.3.1.16, 2.3.1.174). Catalysed by acetyl-CoA acyltransferase: BTJ_1897, BTJ_4066; 3-oxoadipyl-CoA thiolase: pcaF (BTJ_2861).
  3,4-Dihydroxybenzoate => 3-Carboxy-cis,cis-muconate. 3,4-Dihydroxybenzoate + Oxygen <=> 3-Carboxy-cis,cis-muconate (R01631, EC 1.13.11.3). Catalysed by protocatechuate 3,4-dioxygenase, alpha subunit: pcaG (BTJ_5387); protocatechuate 3,4-dioxygenase, beta subunit: pcaH (BTJ_5388).
  3-Carboxy-cis,cis-muconate => 2-Carboxy-2,5-dihydro-5-oxofuran-2-acetate. 2-Carboxy-2,5-dihydro-5-oxofuran-2-acetate <=> 3-Carboxy-cis,cis-muconate (R03307, EC 5.5.1.2). Catalysed by 3-carboxy-cis,cis-muconate cycloisomerase: pcaB (BTJ_4369).
  2-Carboxy-2,5-dihydro-5-oxofuran-2-acetate <=> 2-Oxo-2,3-dihydrofuran-5-acetate. 2-Carboxy-2,5-dihydro-5-oxofuran-2-acetate <=> 2-Oxo-2,3-dihydrofuran-5-acetate + CO2 (R03470, EC 4.1.1.44). Catalysed by 4-carboxymuconolactone decarboxylase: pcaC (BTJ_4371), BTJ_647, BTJ_5687, BTJ_4298.
  Parapyruvate => Pyruvate. Parapyruvate <=> 2 Pyruvate (R00008, EC 4.1.3.17). Catalysed by 4-hydroxy-4-methyl-2-oxoglutarate aldolase: BTJ_4892.
  4-Hydroxybenzoate <=> 3,4-Dihydroxybenzoate. 4-Hydroxybenzoate + Oxygen + NADPH + H+ <=> 3,4-Dihydroxybenzoate + NADP+ + H2O (R01298, EC 1.14.13.2). Catalysed by p-hydroxybenzoate 3-monooxygenase: pobA (BTJ_4366).
  3-Hydroxypimeloyl-CoA => 3-Oxopimeloyl-CoA. 3-Hydroxypimeloyl-CoA + NAD+ <=> 3-Oxopimeloyl-CoA + NADH + H+ (R05305, EC 1.1.1.35). Catalysed by 3-hydroxyacyl-CoA dehydrogenase / enoyl-CoA hydratase / 3-hydroxybutyryl-CoA epimerase: BTJ_2364; 3-hydroxyacyl-CoA dehydrogenase: BTJ_582, BTJ_1898, BTJ_2072.
  3-Oxopimeloyl-CoA => Glutaryl-CoA. 3-Oxopimeloyl-CoA + CoA <=> Glutaryl-CoA + Acetyl-CoA (R05586, EC 2.3.1.16). Catalysed by acetyl-CoA acyltransferase: BTJ_1897, BTJ_4066.
  Glutaryl-CoA => Crotonoyl-CoA. Glutaryl-CoA + Electron-transferring flavoprotein <=> Crotonoyl-CoA + Reduced electron-transferring flavoprotein + CO2 (R02488, EC 1.3.8.6). Catalysed by glutaryl-CoA dehydrogenase: BTJ_3151.
  Crotonoyl-CoA => (S)-3-Hydroxybutanoyl-CoA. (S)-3-Hydroxybutanoyl-CoA <=> Crotonoyl-CoA + H2O (R03026, EC 4.2.1.17). Catalysed by enoyl-CoA hydratase: BTJ_2863; 3-hydroxyacyl-CoA dehydrogenase / enoyl-CoA hydratase / 3-hydroxybutyryl-CoA epimerase: BTJ_2364.
  (S)-3-Hydroxybutanoyl-CoA => Acetoacetyl-CoA. (S)-3-Hydroxybutanoyl-CoA + NADP+ <=> Acetoacetyl-CoA + NADPH + H+ (R01976, EC 1.1.1.157). Catalysed by 3-hydroxybutyryl-CoA dehydrogenase: BTJ_4667.
  Acetoacetyl-CoA => Acetyl-CoA. 2 Acetyl-CoA <=> CoA + Acetoacetyl-CoA (R00238, EC 2.3.1.16, 2.3.1.9). Catalysed by acetyl-CoA C-acetyltransferase: BTJ_2365, BTJ_584, BTJ_692, BTJ_697, BTJ_2120; acetyl-CoA acyltransferase: BTJ_1897, BTJ_4066.
  4-Carboxy-4-hydroxy-2-oxoadipate <=> Oxaloacetate + Pyruvate (R00350, EC 4.1.3.17). Catalysed by 4-hydroxy-4-methyl-2-oxoglutarate aldolase: BTJ_4892.
  Benzoate => (1R,6S)-1,6-Dihydroxycyclohexa-2,4-diene-1-carboxylate. Benzoate + NADH + H+ + Oxygen <=> (1R,6S)-1,6-Dihydroxycyclohexa-2,4-diene-1-carboxylate + NAD+ (R05621, EC 1.14.12.10). Catalysed by benzoate/toluate 1,2-dioxygenase subunit alpha: benA (BTJ_4797); benzoate/toluate 1,2-dioxygenase subunit beta: benB (BTJ_4796); benzoate/toluate 1,2-dioxygenase reductase component: benC (BTJ_4795).
  (1R,6S)-1,6-Dihydroxycyclohexa-2,4-diene-1-carboxylate => Catechol. (1R,6S)-1,6-Dihydroxycyclohexa-2,4-diene-1-carboxylate + NAD+ <=> Catechol + NADH + CO2 + H+ (R00813, EC 1.3.1.25). Catalysed by dihydroxycyclohexadiene carboxylate dehydrogenase: BTJ_4794.
  Benzoate => (1R,6S)-1,6-Dihydroxycyclohexa-2,4-diene-1-carboxylate. Benzoate + NADPH + H+ + Oxygen <=> (1R,6S)-1,6-Dihydroxycyclohexa-2,4-diene-1-carboxylate + NADP+ (R05622, EC 1.14.12.10). Catalysed by benzoate/toluate 1,2-dioxygenase subunit alpha: benA; benzoate/toluate 1,2-dioxygenase subunit beta: benB; benzoate/toluate 1,2-dioxygenase reductase component: benC.
  2,6-Dihydroxybenzoate => Resorcinol. 2,6-Dihydroxybenzoate <=> Resorcinol + CO2 (R11353, EC 4.1.1.103). Catalysed by gamma-resorcylate decarboxylase: BTJ_4106.

[Modules complete in this genome]
  Benzoate degradation, benzoate => catechol / methylbenzoate => methylcatechol (M00551)
  Catechol ortho-cleavage, catechol => 3-oxoadipate (M00568)
